# Folate biosynthesis - Bifidobacterium animalis subsp. lactis B420
KEGG pathway blw00790
Organism: Bifidobacterium animalis subsp. lactis B420 (Prokaryotes > Bacteria > Actinomycetota > Bifidobacterium)
Projected from a reference pathway through KEGG orthologs, so not all of it need apply to this organism.
Class: Metabolism > Metabolism of cofactors and vitamins

Reactions:
  7,8-Dihydroneopterin => 6-(Hydroxymethyl)-7,8-dihydropterin. 7,8-Dihydroneopterin <=> Glycolaldehyde + 6-(Hydroxymethyl)-7,8-dihydropterin (R03504, EC 4.1.2.25). Catalysed by dihydroneopterin aldolase / 2-amino-4-hydroxy-6-hydroxymethyldihydropteridine diphosphokinase: W7Y_0502.
  6-(Hydroxymethyl)-7,8-dihydropterin => 6-Hydroxymethyl-7,8-dihydropterin diphosphate. ATP + 6-(Hydroxymethyl)-7,8-dihydropterin <=> AMP + 6-Hydroxymethyl-7,8-dihydropterin diphosphate (R03503, EC 2.7.6.3). Catalysed by dihydroneopterin aldolase / 2-amino-4-hydroxy-6-hydroxymethyldihydropteridine diphosphokinase: W7Y_0502.
  Dihydropteroate => Dihydrofolate. ATP + Dihydropteroate + L-Glutamate <=> ADP + Orthophosphate + Dihydrofolate (R02237, EC 6.3.2.12, 6.3.2.17). Catalysed by dihydrofolate synthase / folylpolyglutamate synthase: W7Y_1171.
  Dihydrofolate <=> Tetrahydrofolate. Tetrahydrofolate + NAD+ <=> Dihydrofolate + NADH + H+ (R00936, EC 1.5.1.3). Catalysed by dihydrofolate reductase: W7Y_0461.
  Dihydrofolate <=> Tetrahydrofolate. Tetrahydrofolate + NADP+ <=> Dihydrofolate + NADPH + H+ (R00939, EC 1.5.1.3). Catalysed by dihydrofolate reductase: W7Y_0461.
  Dihydrofolate <=> Folate. Dihydrofolate + NAD+ <=> Folate + NADH + H+ (R02235, EC 1.5.1.3). Catalysed by dihydrofolate reductase: W7Y_0461.
  Folate => Tetrahydrofolate. Tetrahydrofolate + 2 NAD+ <=> Folate + 2 NADH + 2 H+ (R00937, EC 1.5.1.3). Catalysed by dihydrofolate reductase: W7Y_0461.
  Tetrahydrofolate <=> THF-L-glutamate. ATP + Tetrahydrofolate + L-Glutamate <=> ADP + Orthophosphate + THF-L-glutamate (R00942, EC 6.3.2.17). Catalysed by dihydrofolate synthase / folylpolyglutamate synthase: W7Y_1171.
  Folate => Tetrahydrofolate. Tetrahydrofolate + 2 NADP+ <=> Folate + 2 NADPH + 2 H+ (R00940, EC 1.5.1.3). Catalysed by dihydrofolate reductase: W7Y_0461.
  Dihydrofolate <=> Folate. Dihydrofolate + NADP+ <=> Folate + NADPH + H+ (R02236, EC 1.5.1.3). Catalysed by dihydrofolate reductase: W7Y_0461.
  7,8-Dihydrobiopterin => Tetrahydrobiopterin. Tetrahydrobiopterin + NADP+ <=> 7,8-Dihydrobiopterin + NADPH + H+ (R11765, EC 1.5.1.3). Catalysed by dihydrofolate reductase: W7Y_0461.
  Chorismate => 4-Amino-4-deoxychorismate. Chorismate + L-Glutamine <=> 4-Amino-4-deoxychorismate + L-Glutamate (R01716, EC 2.6.1.85). Catalysed by para-aminobenzoate synthetase component II: W7Y_0082.
  THF-polyglutamate <=> THF-polyglutamate. ATP + THF-polyglutamate(n) + L-Glutamate <=> ADP + Orthophosphate + THF-polyglutamate(n+1) (R04241, EC 6.3.2.17). Catalysed by dihydrofolate synthase / folylpolyglutamate synthase: W7Y_1171.
